One subsystem of Path2Models BMID000000142239, a genome-scale metabolic model of Prevotella dentalis (strain ATCC 49559 / DSM 3688 / JCM 13448 / NCTC 12043 / ES 2772): 3 reactions and 3 genes.
The model assigns no subsystems; reactions are grouped by the KEGG pathway of their KEGG reaction, so a group may be only a fragment of its pathway. Arrows are two-way because the pipeline did not curate directions.

1. R07809_c, EC 3.2.1.52
   H2O + MNXM9280 <=> N-acetyl-D-galactosamine + MNXM9325  (intracellular)
   Genes: Prede_0866 or Prede_1035
   KEGG R07809

2. R07810_c, EC 3.2.1.52
   H2O + MNXM7904 <=> N-acetyl-D-galactosamine + MNXM9325  (intracellular)
   Genes: Prede_0866 or Prede_1035
   KEGG R07810

3. R07816_c, EC 3.2.1.50
   H2O + MNXM9324 <=> N-acetyl-D-glucosamine + MNXM9329  (intracellular)
   Genes: Prede_1584
   KEGG R07816

Subsystem: Glycosaminoglycan degradation